Nitrogen metabolism in Bacteroides helcogenes (strain ATCC 35417 / DSM 20613 / JCM 6297 / P 36-108)
Subsystem of Path2Models BMID000000141654, a genome-scale metabolic model of Bacteroides helcogenes (strain ATCC 35417 / DSM 20613 / JCM 6297 / P 36-108). It holds 10 reactions and 25 genes.
The model assigns no subsystems; reactions are grouped by the KEGG pathway of their KEGG reaction, so a group may be only a fragment of its pathway. Arrows are two-way because the pipeline did not curate directions.

- H(+) + L-glutamine zwitterion + ADP + phosphate <=> NH4(+) + ATP + L-glutamate in the intracellular. L-Glutamate:ammonia ligase (ADP-forming) (EC 6.3.1.2), encoded by Bache_0570 or Bache_1514 or Bache_2070 or MetaCyc_GHID_589_MONOMER or MetaCyc_GHID_1555_MONOMER or MetaCyc_GHID_2125_MONOMER. KEGG R00253.
- H(+) + 2-oxoglutarate + L-glutamine zwitterion + NADPH <=> NADP(+) + 2 L-glutamate in the intracellular. L-Glutamate:NADP+ oxidoreductase (transaminating) (EC 1.4.1.13), encoded by Bache_1461 or Bache_2097 or Bache_2098 or Bache_0214 or Bache_2087 or Bache_3199 or Bache_3233 or Bache_2096 or MetaCyc_GHID_1502_MONOMER. KEGG R00114.
- H(+) + NADH(2-) + 2-oxoglutarate + L-glutamine zwitterion <=> NAD(+) + 2 L-glutamate in the intracellular. L-glutamate:NAD+ oxidoreductase (transaminating) (EC 1.4.1.14), encoded by Bache_1461 or Bache_2097 or Bache_2098 or Bache_0214 or Bache_2087 or Bache_3199 or Bache_3233 or Bache_2096 or MetaCyc_GHID_1502_MONOMER or MetaCyc_GHID_2152_MONOMER or MetaCyc_GHID_2153_MONOMER. KEGG R00093.
- H2O + NADP(+) + L-glutamate <=> H(+) + NH4(+) + 2-oxoglutarate + NADPH in the intracellular. L-Glutamate:NADP+ oxidoreductase (deaminating) (EC 1.4.1.13, 1.4.1.2, 1.4.1.3, 1.4.1.4), encoded by Bache_3199 or Bache_3233 or Bache_0214 or Bache_1461 or Bache_2087 or Bache_2097 or Bache_2098 or MetaCyc_GHID_3280_MONOMER or MetaCyc_GHID_1502_MONOMER. KEGG R00248.
- H2O + NAD(+) + L-glutamate <=> H(+) + NADH(2-) + NH4(+) + 2-oxoglutarate in the intracellular. L-glutamate:NAD+ oxidoreductase (deaminating) (EC 1.4.1.2, 1.4.1.3, 1.4.1.4), encoded by Bache_3199 or Bache_3233 or Bache_0214 or Bache_1461 or Bache_2087 or Bache_2097 or Bache_2098 or MetaCyc_GHID_3314_MONOMER. KEGG R00243.
- 2 H(+) + 2 reduced ferredoxin + 2-oxoglutarate + L-glutamine zwitterion <=> 2 oxidized ferredoxin + 2 L-glutamate in the intracellular. L-glutamate:ferredoxin oxidoreductase (transaminating) (EC 1.4.7.1), encoded by MetaCyc_GHID_1502_MONOMER. KEGG R00021.
- 8 H(+) + 8 reduced ferredoxin + 16 H2O + 16 ATP + dinitrogen <=> 2 NH4(+) + 8 oxidized ferredoxin + 16 ADP + 16 phosphate + H2 in the intracellular. reduced ferredoxin:dinitrogen oxidoreductase (ATP-hydrolysing) (EC 1.18.6.1), encoded by Bache_2021. KEGG R05185.
- H2O + ATP + 6 a reduced flavodoxin + dinitrogen <=> 2 NH4(+) + 6 an oxidized flavodoxin + ADP + phosphate in the intracellular. Reduced flavodoxin:dinitrogen oxidoreductase (ATP-hydrolysing) (EC 1.19.6.1), encoded by Bache_2021. KEGG R05186.
- 3 H(+) + carbamoyl phosphate(2-) + 2 ADP + phosphate <=> CO(2) + NH4(+) + H2O + 2 ATP in the intracellular. Carbon-dioxide:ammonia ligase (ADP-forming,carbamate-phosphorylating) (EC 6.3.4.16), encoded by MetaCyc_GHID_162_MONOMER or MetaCyc_GHID_2157_MONOMER. KEGG R00149.
- 2 H2O + a nitrile <=> NH4(+) + fatty acid anion in the intracellular. Nitrile aminohydrolase (EC 3.5.5.1, 3.5.5.2, 3.5.5.5, 3.5.5.7), encoded by MetaCyc_GHID_2374_MONOMER or MetaCyc_GHID_2411_MONOMER or MetaCyc_GHID_2969_MONOMER. KEGG R00540.

Genes: Bache_1461, Bache_2097, Bache_2098, Bache_0214, Bache_2087, Bache_3199, Bache_3233, Bache_2096, MetaCyc_GHID_1502_MONOMER, MetaCyc_GHID_2152_MONOMER, MetaCyc_GHID_2153_MONOMER, MetaCyc_GHID_3280_MONOMER, Bache_0570, Bache_1514, Bache_2070, MetaCyc_GHID_589_MONOMER, MetaCyc_GHID_1555_MONOMER, MetaCyc_GHID_2125_MONOMER, MetaCyc_GHID_3314_MONOMER, Bache_2021, MetaCyc_GHID_162_MONOMER, MetaCyc_GHID_2157_MONOMER, MetaCyc_GHID_2374_MONOMER, MetaCyc_GHID_2411_MONOMER, MetaCyc_GHID_2969_MONOMER